succinate to cytochrome bd oxidase electron transfer in an organism or community that the file does not name
Subsystem of GCA_023347275.1 (dienerlab/2026_strain_course), a genome-scale metabolic model of an organism or community that the file does not name. It holds 7 reactions.

1. fumarate reductase, EC 1.3.5.1
   Fumarate + Menaquinol 8 -> Succinate + Menaquinone 8  (cytosol)

2. fumarate reductase complex (i.e. FRD, involved in anaerobic respiration, repressed in aerobic respiration), EC 1.3.5.1
   Succinate + Ubiquinone-8 -> Fumarate + Ubiquinol-8  (cytosol)

3. fumarate reductase, EC 1.3.5.1
   Fumarate + 2-Demethylmenaquinol 8 -> Succinate + 2-Demethylmenaquinone 8  (cytosol)

4. Succinic dehydrogenase, EC 1.3.5.1
   Succinate + Ubiquinone-6 -> Fumarate + Ubiquinol-6  (cytosol)

5. fumarate reductase, EC 1.3.5.1
   Fumarate + Menaquinol6 -> Succinate + Menaquinone6  (cytosol)

6. succinate dehydrogenase (menaquinol 7:0 proton), EC 1.3.5.1
   Fumarate [cytosol] + mql7 [extracellular space] <-> Succinate [cytosol] + Menaquinone 7 [extracellular space]

7. succinate dehydrogenase (methylmenaquinol 7: 0proton), EC 1.3.5.1
   Fumarate [cytosol] + methymenaquinol 7 [extracellular space] -> Succinate [cytosol] + methylmenaquinone 7 [extracellular space]